Transport, Outer Membrane Porin in Streptomyces alni CGMCC 4 3510
Subsystem of EMBL GEMs Streptomyces alni CGMCC 4 3510, a genome-scale metabolic model of Streptomyces alni CGMCC 4 3510. It holds 89 reactions and 1 gene.
The model file names no subsystems; reactions are grouped by the subsystem or pathway that their identifiers have in BiGG, VMH, KEGG or MetaCyc, so a group may be only a fragment of its pathway.

- 2',3'-Cyclic AMP [extracellular space] <=> 2',3'-Cyclic AMP [periplasm]. 23cAMP transport via diffusion (extracellular to periplasm), no gene assigned.
- 2',3'-Cyclic CMP [extracellular space] <=> 2',3'-Cyclic CMP [periplasm]. 23cCMP transport via diffusion (extracellular to periplasm), no gene assigned.
- 2',3'-Cyclic GMP [extracellular space] <=> 2',3'-Cyclic GMP [periplasm]. 23cGMP transport via diffusion (extracellular to periplasm), no gene assigned.
- 2',3'-Cyclic UMP [extracellular space] <=> 2',3'-Cyclic UMP [periplasm]. 23cUMP transport via diffusion (extracellular to periplasm), no gene assigned.
- N-Acetyl-D-glucosamine [extracellular space] <=> N-Acetyl-D-glucosamine [periplasm]. N-Acetyl-D-glucosamine transport via diffusion (extracellular to periplasm), no gene assigned.
- Acetate [extracellular space] <=> Acetate [periplasm]. Acetate transport via diffusion (extracellular to periplasm), encoded by WP_093715700.1.
- Adenine [extracellular space] <=> Adenine [periplasm]. Adenine transport via diffusion (extracellular to periplasm), no gene assigned.
- L-Alanine [extracellular space] <=> L-Alanine [periplasm]. L-alanine transport via diffusion (extracellular to periplasm), no gene assigned.
- AMP [extracellular space] <=> AMP [periplasm]. AMP transport via diffusion (extracellular to periplasm), no gene assigned.
- N-Acetyl-D-glucosamine(anhydrous)N-Acetylmuramic acid [extracellular space] <=> N-Acetyl-D-glucosamine(anhydrous)N-Acetylmuramic acid [periplasm]. GlcNAc-anhMurNAc transport via diffusion (extracellular to periplasm), no gene assigned.
- L-Asparagine [extracellular space] <=> L-Asparagine [periplasm]. L-asparagine transport via diffusion (extracellular to periplasm), no gene assigned.
- Arsenite [extracellular space] <=> Arsenite [periplasm]. Arsenite transport via diffusion (extracellular to periplasm), no gene assigned.
- Beta-Alanine [extracellular space] <=> Beta-Alanine [periplasm]. Beta-alanine transport via diffusion (extracellular to periplasm), no gene assigned.
- Butanesulfonate [extracellular space] <=> Butanesulfonate [periplasm]. Butanesulfonate transport via diffusion (extracellular to periplasm), encoded by WP_093715700.1.
- Butyrate (n-C4:0) [extracellular space] <=> Butyrate (n-C4:0) [periplasm]. Butyrate transport via diffusion (extracellular to periplasm), encoded by WP_093715700.1.
- Calcium [extracellular space] <=> Calcium [periplasm]. Calcium (Ca+2) transport via diffusion (extracellular to periplasm) (EC 3.6.3.8), encoded by WP_093715700.1.
- Cadmium [extracellular space] <=> Cadmium [periplasm]. Cadmium (Cd+2) transport via diffusion (extracellular to periplasm), encoded by WP_093715700.1.
- N,N'-diacetylchitobiose [extracellular space] <=> N,N'-diacetylchitobiose [periplasm]. Chitobiose transport via diffusion (extracellular to periplasm), no gene assigned.
- Chloride [extracellular space] <=> Chloride [periplasm]. Chloride (Cl-1) transport via diffusion (extracellular to periplasm), encoded by WP_093715700.1.
- CMP [extracellular space] <=> CMP [periplasm]. CMP transport via diffusion (extracellular to periplasm), no gene assigned.
- CO2 [extracellular space] <=> CO2 [periplasm]. CO2 transport via diffusion (extracellular to periplasm), encoded by WP_093715700.1.
- Co2+ [extracellular space] <=> Co2+ [periplasm]. Cobalt (Co+2) transport via diffusion (extracellular to periplasm), encoded by WP_093715700.1.
- L-Carnitine [extracellular space] <=> L-Carnitine [periplasm]. L-carnitine transport via diffusion (extracellular to periplasm), no gene assigned.
- DAMP [extracellular space] <=> DAMP [periplasm]. DAMP transport via diffusion (extracellular to periplasm), no gene assigned.
- Decanoate (n-C10:0) [extracellular space] <=> Decanoate (n-C10:0) [periplasm]. Decanoate transport via diffusion (extracellular to periplasm), no gene assigned.
- DCMP [extracellular space] <=> DCMP [periplasm]. DCMP transport via diffusion (extracellular to periplasm), no gene assigned.
- DGMP [extracellular space] <=> DGMP [periplasm]. DGMP transport via diffusion (extracellular to periplasm), no gene assigned.
- Deoxyguanosine [extracellular space] <=> Deoxyguanosine [periplasm]. Deoxyguanosine transport via diffusion (extracellular to periplasm), no gene assigned.
- D-Lactate [extracellular space] <=> D-Lactate [periplasm]. D-lactate transport via diffusion (extracellular to periplasm), no gene assigned.
- D-Serine [extracellular space] <=> D-Serine [periplasm]. D-serine transport via diffusion (extracellular to periplasm), no gene assigned.
- DTMP [extracellular space] <=> DTMP [periplasm]. DTMP transport via diffusion (extracellular to periplasm), no gene assigned.
- Ethanesulfonate [extracellular space] <=> Ethanesulfonate [periplasm]. Ethanesulfonate transport via diffusion (extracellular to periplasm), encoded by WP_093715700.1.
- Ethanol [extracellular space] <=> Ethanol [periplasm]. Ethanol transport via diffusion (extracellular to periplasm), encoded by WP_093715700.1.
- Fe2+ [extracellular space] <=> Fe2+ [periplasm]. Iron (II) transport via diffusion (extracellular to periplasm), encoded by WP_093715700.1.
- Fe3+ [extracellular space] <=> Fe3+ [periplasm]. Iron (III) transport via diffusion (extracellular to periplasm), encoded by WP_093715700.1.
- Formate [extracellular space] <=> Formate [periplasm]. Formate transport via diffusion (extracellular to periplasm), encoded by WP_093715700.1.
- Sn-Glycero-3-phosphoethanolamine [extracellular space] <=> Sn-Glycero-3-phosphoethanolamine [periplasm]. Glycero-3-phosphoethanolamine transport via diffusion (extracellular to periplasm), no gene assigned.
- Glycerophosphoglycerol [extracellular space] <=> Glycerophosphoglycerol [periplasm]. Glycerophoglycerol transport via diffusion (extracellular to periplasm), no gene assigned.
- Beta D-Galactose [extracellular space] <=> Beta D-Galactose [periplasm]. Beta D-galactose transport via diffusion (extracellular to periplasm), no gene assigned.
- L-Galactonate [extracellular space] <=> L-Galactonate [periplasm]. L-galactonate transport via diffusion (extracellular to periplasm), no gene assigned.
- D-Glucuronate [extracellular space] <=> D-Glucuronate [periplasm]. D-glucuronat transport via diffusion (extracellular to periplasm), encoded by WP_093715700.1.
- L-Glutamate [extracellular space] <=> L-Glutamate [periplasm]. L-glutamate transport via diffusion (extracellular to periplasm), no gene assigned.
- Glycine betaine [extracellular space] <=> Glycine betaine [periplasm]. Glycine betaine transport via diffusion (extracellular to periplasm), no gene assigned.
- Glycerol [extracellular space] <=> Glycerol [periplasm]. Glycerol transport via diffusion (extracellular to periplasm), encoded by WP_093715700.1.
- Glycine [extracellular space] <=> Glycine [periplasm]. Glycine transport via diffusion (extracellular to periplasm), no gene assigned.
- GMP [extracellular space] <=> GMP [periplasm]. GMP transport via diffusion (extracellular to periplasm), no gene assigned.
- Guanosine [extracellular space] <=> Guanosine [periplasm]. Guanosine transport via diffusion (extracellular to periplasm), no gene assigned.
- H2O [extracellular space] <=> H2O [periplasm]. H2O transport via diffusion (extracellular to periplasm), encoded by WP_093715700.1 (can also be spontaneous).
- H2 [extracellular space] <=> H2 [periplasm]. Hydrogen transport via diffusion (extracellular to periplasm), encoded by WP_093715700.1.
- 3-hydroxycinnamic acid [extracellular space] <=> 3-hydroxycinnamic acid [periplasm]. 3-hydroxycinnamic acid transport via diffusion (extracellular to periplasm), no gene assigned.
- L-Histidine [extracellular space] <=> L-Histidine [periplasm]. L-histidine transport via diffusion (extracellular to periplasm), no gene assigned.
- 3-(3-hydroxy-phenyl)propionate [extracellular space] <=> 3-(3-hydroxy-phenyl)propionate [periplasm]. 3-(3-hydroxyphenyl)propionate transport via diffusion (extracellular to periplasm), no gene assigned.
- H+ [extracellular space] <=> H+ [periplasm]. Proton transport via diffusion (extracellular to periplasm), encoded by WP_093715700.1.
- Hypoxanthine [extracellular space] <=> Hypoxanthine [periplasm]. Hypoxanthine transport via diffusion (extracellular to periplasm), encoded by WP_093715700.1.
- L-Isoleucine [extracellular space] <=> L-Isoleucine [periplasm]. L-isoleucine transport via diffusion (extracellular to periplasm), encoded by WP_093715700.1.
- IMP [extracellular space] <=> IMP [periplasm]. IMP transport via diffusion (extracellular to periplasm), no gene assigned.
- Isethionic acid [extracellular space] <=> Isethionic acid [periplasm]. Isethionate transport via diffusion (extracellular to periplasm), encoded by WP_093715700.1.
- Potassium [extracellular space] <=> Potassium [periplasm]. Potassium transport via diffusion (extracellular to periplasm), encoded by WP_093715700.1.
- L-Leucine [extracellular space] <=> L-Leucine [periplasm]. L-leucine transport via diffusion (extracellular to periplasm), encoded by WP_093715700.1.
- L-Lactate [extracellular space] <=> L-Lactate [periplasm]. L-lactate transport via diffusion (extracellular to periplasm), no gene assigned.
- L-Lysine [extracellular space] <=> L-Lysine [periplasm]. L-lysine transport via diffusion (extracellular to periplasm), encoded by WP_093715700.1.
- Melibiose [extracellular space] <=> Melibiose [periplasm]. Melibiose transport via diffusion (extracellular to periplasm), no gene assigned.
- Methanol [extracellular space] <=> Methanol [periplasm]. Methanol transport via diffusion (extracellular to periplasm), encoded by WP_093715700.1.
- Magnesium [extracellular space] <=> Magnesium [periplasm]. Magnesium (Mg+2) transport via diffusion (extracellular to periplasm), encoded by WP_093715700.1.
- Mn2+ [extracellular space] <=> Mn2+ [periplasm]. Manganese (Mn+2) transport via diffusion (extracellular to periplasm), encoded by WP_093715700.1.
- Methanesulfonate [extracellular space] <=> Methanesulfonate [periplasm]. Methanesulfonate transport via diffusion (extracellular to periplasm), encoded by WP_093715700.1.
- Sodium [extracellular space] <=> Sodium [periplasm]. Sodium transport via diffusion (extracellular to periplasm), encoded by WP_093715700.1.
- Ammonium [extracellular space] <=> Ammonium [periplasm]. Ammonia transport via diffusion (extracellular to periplasm), encoded by WP_093715700.1 (can also be spontaneous).
- Nickel [extracellular space] <=> Nickel [periplasm]. Nickel transport via diffusion (extracellular to periplasm), encoded by WP_093715700.1.
- Nitrite [extracellular space] <=> Nitrite [periplasm]. Nitrite transport via diffusion (extracellular to periplasm), encoded by WP_093715700.1.
- Nitrate [extracellular space] <=> Nitrate [periplasm]. Nitrate transport via diffusion (extracellular to periplasm), encoded by WP_093715700.1.
- Octanoate (n-C8:0) [extracellular space] <=> Octanoate (n-C8:0) [periplasm]. Octanoate transport via diffusion (extracellular to periplasm), no gene assigned.
- Phosphate [extracellular space] <=> Phosphate [periplasm]. Phosphate transport via diffusion (extracellular to periplasm), encoded by WP_093715700.1.
- Propionate (n-C3:0) [extracellular space] <=> Propionate (n-C3:0) [periplasm]. Propionate transport via diffusion, encoded by WP_093715700.1.
- L-Prolinylglycine [extracellular space] <=> L-Prolinylglycine [periplasm]. L-Prolinylglycine transport via diffusion (extracellular to periplasm), no gene assigned.
- Putrescine [extracellular space] <=> Putrescine [periplasm]. Putrescine transport via diffusion (extracellular to periplasm), no gene assigned.
- Pyruvate [extracellular space] <=> Pyruvate [periplasm]. Pyruvate transport via diffusion (extracellular to periplasm), encoded by WP_093715700.1.
- Raffinose [extracellular space] <=> Raffinose [periplasm]. Raffinose transport transport via diffusion extracellular to periplasm, no gene assigned.
- D-Ribose [extracellular space] <=> D-Ribose [periplasm]. Ribose transport via diffusion (extracellular to periplasm), no gene assigned.
- Sulfate [extracellular space] <=> Sulfate [periplasm]. Sulfate transport via diffusion (extracellular to periplasm), encoded by WP_093715700.1.
- Sulfoacetate [extracellular space] <=> Sulfoacetate [periplasm]. Sulfoaceate transport via diffusion (extracellular to periplasm), encoded by WP_093715700.1.
- D-tartrate [extracellular space] <=> D-tartrate [periplasm]. D-tartrate transport via diffusion (extracellular to periplasm), no gene assigned.
- Taurine [extracellular space] <=> Taurine [periplasm]. Taurine transport via diffusion (extracellular to periplasm), encoded by WP_093715700.1.
- Thymidine [extracellular space] <=> Thymidine [periplasm]. Thymidine transport via diffusion (extracellular to periplasm), no gene assigned.
- UMP [extracellular space] <=> UMP [periplasm]. UMP transport via diffusion (extracellular to periplasm), no gene assigned.
- L-Valine [extracellular space] <=> L-Valine [periplasm]. L-valine transport via diffusion (extracellular to periplasm), encoded by WP_093715700.1.
- Xanthosine 5'-phosphate [extracellular space] <=> Xanthosine 5'-phosphate [periplasm]. XMP transport via diffusion (extracellular to periplasm), no gene assigned.
- Xanthosine [extracellular space] <=> Xanthosine [periplasm]. Xanthosine transport via diffusion (extracellular to periplasm), no gene assigned.
- Zinc [extracellular space] <=> Zinc [periplasm]. Zinc (Zn+2) transport via diffusion (extracellular to periplasm), encoded by WP_093715700.1.